Pathway: Fructose and mannose metabolism - Helicobacter pylori Aklavik86
KEGG pathway hpyk00051
Organism: Helicobacter pylori Aklavik86 (Prokaryotes > Bacteria > Campylobacterota > Helicobacter)
Projected from a reference pathway through KEGG orthologs, so not all of it need apply to this organism.
Class: Metabolism > Carbohydrate metabolism

GDP-L-Fuc biosynthesis, GDP-Man => GDP-L-Fuc (module M01016, complete in this genome)
Step 1: GDP-mannose => GDP-4-dehydro-6-deoxy-D-mannose. GDP-mannose <=> GDP-4-dehydro-6-deoxy-D-mannose + H2O (R00888, EC 4.2.1.47). Catalysed by GDPmannose 4,6-dehydratase: HPAKL86_00040.
Step 2: GDP-4-dehydro-6-deoxy-D-mannose => GDP-L-fucose. GDP-L-fucose + NADP+ <=> GDP-4-dehydro-6-deoxy-D-mannose + NADPH + H+ (R05692, EC 1.1.1.271). Catalysed by GDP-L-fucose synthase: HPAKL86_00035.

GDP-Man biosynthesis, Man => GDP-Man (module M01015, partly present)
Step 1: D-Mannose => D-Mannose 6-phosphate. Reaction R01326. No gene is listed for this step.
Step 2: D-Mannose 6-phosphate <=> D-Mannose 1-phosphate (R01818, EC 5.4.2.8). Catalysed by phosphomannomutase / phosphoglucomutase: HPAKL86_06770.
Step 3: D-Mannose 1-phosphate => GDP-mannose. GTP + D-Mannose 1-phosphate <=> Diphosphate + GDP-mannose (R00885, EC 2.7.7.13). Catalysed by mannose-1-phosphate guanylyltransferase: HPAKL86_00045.

Further reactions
  D-Fructose 1,6-bisphosphate => D-Fructose 6-phosphate. D-Fructose 1,6-bisphosphate + H2O <=> D-Fructose 6-phosphate + Orthophosphate (R00762, EC 3.1.3.11). Catalysed by fructose-1,6-bisphosphatase I: HPAKL86_00335.
  D-Fructose 1,6-bisphosphate <=> D-Glyceraldehyde 3-phosphate. D-Fructose 1,6-bisphosphate <=> Glycerone phosphate + D-Glyceraldehyde 3-phosphate (R01068, EC 4.1.2.13). Catalysed by fructose-bisphosphate aldolase, class II: HPAKL86_06125.
  D-Glyceraldehyde 3-phosphate <=> Glycerone phosphate (R01015, EC 5.3.1.1). Catalysed by triosephosphate isomerase (TIM): tpiA (HPAKL86_06020).
  D-Fructose 1-phosphate <=> Glycerone phosphate + D-Glyceraldehyde (R02568, EC 4.1.2.13). Catalysed by fructose-bisphosphate aldolase, class II: HPAKL86_06125.
  L-Fuculose 1-phosphate => (S)-Lactaldehyde + Glycerone phosphate. L-Fuculose 1-phosphate <=> Glycerone phosphate + (S)-Lactaldehyde (R02262, EC 4.1.2.17). Catalysed by L-fuculose-phosphate aldolase: HPAKL86_01775.

Other genes on the map
  HPAKL86_01930: ribose-5-phosphate isomerase

Modules complete in this genome
  GDP-L-Fuc biosynthesis, GDP-Man => GDP-L-Fuc (M01016)
